Biosynthesis of ansamycins in Bacillus clausii (strain KSM-K16)
Subsystem of Path2Models BMID000000140784, a genome-scale metabolic model of Bacillus clausii (strain KSM-K16). It holds 1 reaction and 3 genes.
The model assigns no subsystems; reactions are grouped by the KEGG pathway of their KEGG reaction, so a group may be only a fragment of its pathway. Arrows are two-way because the pipeline did not curate directions.

1. sedoheptulose-7-phosphate:D-glyceraldehyde-3-phosphate glycolaldehydetransferase (MNXR60191_i), EC 2.2.1.-, 2.2.1.1
   sedoheptulose 7-phosphate(2-) + 1-deoxy-1-imino-D-erythrose 4-phosphate <=> 3-amino-3-deoxy-D-fructose 6-phosphate + D-ribose 5-phosphate  (intracellular)
   Genes: ABC0948 or ABC1106 or ABC2164
   KEGG R06590